Pathway: Microbial metabolism in diverse environments - Klebsiella oxytoca CAV1374 (part 3 of 3)
KEGG pathway koc01120
Organism: Klebsiella oxytoca CAV1374 (Prokaryotes > Bacteria > Enterobacteria > Klebsiella)
The steps and any description are KEGG's general ones. This genome's genes are matched to them by orthology.

Further reactions
- D-Fructose 1-phosphate <=> Glycerone phosphate. D-Fructose 1-phosphate <=> Glycerone phosphate + D-Glyceraldehyde (R02568, EC 4.1.2.13). Catalysed by fructose-bisphosphate aldolase, class II: AB185_06810, AB185_07750, AB185_07755, AB185_11545; fructose-bisphosphate aldolase, class I: AB185_16480.
- D-Glucose 1-phosphate <=> alpha-D-Glucose. D-Glucose 1-phosphate + H2O <=> alpha-D-Glucose + Orthophosphate (R00947, EC 3.1.3.10). Catalysed by glucose-1-phosphatase: AB185_25180; glucose-1-phosphatase: AB185_06925.
- alpha-D-Glucose <=> beta-D-Glucose (R01602, EC 5.1.3.3). Catalysed by aldose 1-epimerase: AB185_14565, galM (AB185_27370).
- beta-D-Glucose <=> beta-D-Glucose 6-phosphate. ATP + beta-D-Glucose <=> ADP + beta-D-Glucose 6-phosphate (R01600, EC 2.7.1.2). Catalysed by glucokinase: glk (AB185_15385).
- alpha-D-Glucose <=> alpha-D-Glucose 6-phosphate. ATP + alpha-D-Glucose <=> ADP + alpha-D-Glucose 6-phosphate (R01786, EC 2.7.1.2). Catalysed by glucokinase: glk.
- D-Glucose 1-phosphate <=> alpha-D-Glucose 6-phosphate (R00959, EC 5.4.2.2). Catalysed by phosphoglucomutase: AB185_03430, AB185_27715.
- Butanal <=> Butanoyl-CoA. Butanal + CoA + NAD+ <=> Butanoyl-CoA + NADH + H+ (R01172, EC 1.2.1.10). Catalysed by acetaldehyde dehydrogenase (acetylating): AB185_32675; acetaldehyde dehydrogenase / alcohol dehydrogenase: AB185_18845; acetaldehyde dehydrogenase: AB185_19195.
- myo-Inositol <=> 2,4,6/3,5-Pentahydroxycyclohexanone. myo-Inositol + NAD+ <=> 2,4,6/3,5-Pentahydroxycyclohexanone + NADH + H+ (R01183, EC 1.1.1.18). Catalysed by myo-inositol 2-dehydrogenase / D-chiro-inositol 1-dehydrogenase: AB185_28790, AB185_33185.
- 2,4,6/3,5-Pentahydroxycyclohexanone <=> 3D-3,5/4-Trihydroxycyclohexane-1,2-dione. 2,4,6/3,5-Pentahydroxycyclohexanone <=> 3D-3,5/4-Trihydroxycyclohexane-1,2-dione + H2O (R02782, EC 4.2.1.44). Catalysed by inosose dehydratase: AB185_22555, AB185_33175.
- 3D-3,5/4-Trihydroxycyclohexane-1,2-dione <=> 5-Deoxy-D-glucuronate. 3D-3,5/4-Trihydroxycyclohexane-1,2-dione + H2O <=> 5-Deoxy-D-glucuronate (R08603, EC 3.7.1.22). Catalysed by 3D-(3,5/4)-trihydroxycyclohexane-1,2-dione acylhydrolase (decyclizing): AB185_33190.
- 5-Deoxy-D-glucuronate <=> 2-Deoxy-5-keto-D-gluconic acid (R08503, EC 5.3.1.30). Catalysed by 5-deoxy-glucuronate isomerase: AB185_33210.
- 2-Deoxy-5-keto-D-gluconic acid <=> 2-Deoxy-5-keto-D-gluconic acid 6-phosphate. 2-Deoxy-5-keto-D-gluconic acid + ATP <=> 2-Deoxy-5-keto-D-gluconic acid 6-phosphate + ADP (R05661, EC 2.7.1.92). Catalysed by 5-dehydro-2-deoxygluconokinase: AB185_33195.
- Benzoyl phosphate <=> Benzoate. Benzoyl phosphate + H2O <=> Benzoate + Orthophosphate (R01421, EC 3.6.1.7). Catalysed by acylphosphatase: AB185_25810.
- D-Glucuronate <=> D-Fructuronate (R01482, EC 5.3.1.12). Catalysed by glucuronate isomerase: AB185_10425.
- Pyridoxine <=> Pyridoxal. Pyridoxine + NADP+ <=> Pyridoxal + NADPH + H+ (R01708, EC 1.1.1.65). Catalysed by pyridoxine 4-dehydrogenase: AB185_12130.
- Pyridoxamine <=> Pyridoxal. Pyridoxamine + H2O + Oxygen <=> Pyridoxal + Ammonia + Hydrogen peroxide (R01710, EC 1.4.3.5). Catalysed by pyridoxamine 5'-phosphate oxidase: AB185_19830.
- Pyridoxine <=> Pyridoxal. Pyridoxine + Oxygen <=> Pyridoxal + Hydrogen peroxide (R01711, EC 1.4.3.5). Catalysed by pyridoxamine 5'-phosphate oxidase: AB185_19830.
- L-Homoserine <=> O-Phospho-L-homoserine. ATP + L-Homoserine <=> ADP + O-Phospho-L-homoserine (R01771, EC 2.7.1.39). Catalysed by homoserine kinase: AB185_32040.
- O-Phospho-L-homoserine <=> L-Threonine. O-Phospho-L-homoserine + H2O <=> L-Threonine + Orthophosphate (R01466, EC 4.2.3.1). Catalysed by threonine synthase: AB185_32035.
- L-Threonine <=> Glycine. L-Threonine <=> Glycine + Acetaldehyde (R00751, EC 4.1.2.48). Catalysed by threonine aldolase: AB185_26665.
- L-Homoserine <=> L-Aspartate 4-semialdehyde. L-Homoserine + NAD+ <=> L-Aspartate 4-semialdehyde + NADH + H+ (R01773, EC 1.1.1.3). Catalysed by bifunctional aspartokinase / homoserine dehydrogenase 1: thrA; bifunctional aspartokinase / homoserine dehydrogenase 2: metL.
- L-Homoserine <=> L-Aspartate 4-semialdehyde. L-Homoserine + NADP+ <=> L-Aspartate 4-semialdehyde + NADPH + H+ (R01775, EC 1.1.1.3). Catalysed by bifunctional aspartokinase / homoserine dehydrogenase 1: thrA; bifunctional aspartokinase / homoserine dehydrogenase 2: metL.
- L-Homoserine <=> O-Succinyl-L-homoserine. Succinyl-CoA + L-Homoserine <=> CoA + O-Succinyl-L-homoserine (R01777, EC 2.3.1.46). Catalysed by homoserine O-succinyltransferase/O-acetyltransferase: AB185_05555.
- Pectin <=> Pectate. Pectin + n H2O <=> n Methanol + Pectate (R02362, EC 3.1.1.11). Catalysed by pectinesterase: AB185_21960, AB185_27265.
- Pectate <=> 4-(4-Deoxy-alpha-D-gluc-4-enuronosyl)-D-galacturonate. Pectate <=> 4-(4-Deoxy-alpha-D-gluc-4-enuronosyl)-D-galacturonate + Pectate (R02361, EC 4.2.2.2, 4.2.2.9). Catalysed by pectate lyase: AB185_25300; pectate disaccharide-lyase: AB185_07140.
- 4-(4-Deoxy-alpha-D-gluc-4-enuronosyl)-D-galacturonate <=> 5-Dehydro-4-deoxy-D-glucuronate. 4-(4-Deoxy-alpha-D-gluc-4-enuronosyl)-D-galacturonate <=> 2 5-Dehydro-4-deoxy-D-glucuronate (R04382, EC 4.2.2.6). Catalysed by oligogalacturonide lyase: AB185_12160, AB185_12200.
- L-Rhamnose <=> L-Rhamnulose (R02437, EC 5.3.1.14). Catalysed by L-rhamnose isomerase: AB185_06600.
- L-Rhamnulose <=> L-Rhamnulose 1-phosphate. ATP + L-Rhamnulose <=> ADP + L-Rhamnulose 1-phosphate (R03014, EC 2.7.1.5). Catalysed by rhamnulokinase: AB185_06595.
- L-Rhamnulose 1-phosphate <=> (S)-Lactaldehyde + Glycerone phosphate. L-Rhamnulose 1-phosphate <=> Glycerone phosphate + (S)-Lactaldehyde (R02263, EC 4.1.2.19). Catalysed by rhamnulose-1-phosphate aldolase: AB185_06605.
- (S)-Lactaldehyde <=> (S)-Lactate. (S)-Lactaldehyde + NAD+ + H2O <=> (S)-Lactate + NADH + H+ (R01446, EC 1.2.1.22). Catalysed by lactaldehyde dehydrogenase / glycolaldehyde dehydrogenase: AB185_21735.
- (S)-Lactate <=> Pyruvate. (S)-Lactate + NAD+ <=> Pyruvate + NADH + H+ (R00703, EC 1.1.1.27). Catalysed by L-lactate dehydrogenase: ldh (AB185_20570).
- L-Rhamnonate <=> 2-Dehydro-3-deoxy-L-rhamnonate. L-Rhamnonate <=> 2-Dehydro-3-deoxy-L-rhamnonate + H2O (R03774, EC 4.2.1.90). Catalysed by L-rhamnonate dehydratase: AB185_15915.
- 2-Dehydro-3-deoxy-L-rhamnonate <=> (S)-Lactaldehyde. 2-Dehydro-3-deoxy-L-rhamnonate <=> (S)-Lactaldehyde + Pyruvate (R02261, EC 4.1.2.53). Catalysed by 2-dehydro-3-deoxy-L-rhamnonate aldolase: AB185_15925.
- D-Mannonate <=> D-Fructuronate. D-Mannonate + NAD+ <=> D-Fructuronate + NADH + H+ (R02454, EC 1.1.1.57). Catalysed by fructuronate reductase: AB185_20340, AB185_30550.
- 4-Hydroxyphenylacetate <=> 3,4-Dihydroxyphenylacetate. 4-Hydroxyphenylacetate + Oxygen + NADH + H+ <=> 3,4-Dihydroxyphenylacetate + NAD+ + H2O (R02698, EC 1.14.14.9). Catalysed by 4-hydroxyphenylacetate 3-monooxygenase: AB185_20685, AB185_32450; flavin reductase (NADH): hpaC (AB185_32455).
- N-Succinyl-LL-2,6-diaminoheptanedioate <=> LL-2,6-Diaminoheptanedioate. N-Succinyl-LL-2,6-diaminoheptanedioate + H2O <=> Succinate + LL-2,6-Diaminoheptanedioate (R02734, EC 3.5.1.18). Catalysed by succinyl-diaminopimelate desuccinylase: AB185_15030, AB185_22935.
- LL-2,6-Diaminoheptanedioate <=> meso-2,6-Diaminoheptanedioate (R02735, EC 5.1.1.7). Catalysed by diaminopimelate epimerase: dapF (AB185_06085).
- meso-2,6-Diaminoheptanedioate <=> L-Lysine. meso-2,6-Diaminoheptanedioate <=> L-Lysine + CO2 (R00451, EC 4.1.1.20). Catalysed by diaminopimelate decarboxylase: AB185_12265.
- Oxamate + Carbamoyl phosphate <=> Oxalureate. Carbamoyl phosphate + Oxamate <=> Orthophosphate + Oxalureate (R02937, EC 2.1.3.5). Catalysed by oxamate carbamoyltransferase: AB185_25350; oxamate carbamoyltransferase subunit AllF: AB185_29045.
- L-Fucose <=> L-Fuculose (R03163, EC 5.3.1.25, 5.3.1.3). Catalysed by L-fucose/D-arabinose isomerase: fucI (AB185_12685).
- L-Fuculose <=> L-Fuculose 1-phosphate. ATP + L-Fuculose <=> ADP + L-Fuculose 1-phosphate (R03241, EC 2.7.1.51). Catalysed by L-fuculokinase: AB185_12680.
- L-Fuculose 1-phosphate <=> (S)-Lactaldehyde + Glycerone phosphate. L-Fuculose 1-phosphate <=> Glycerone phosphate + (S)-Lactaldehyde (R02262, EC 4.1.2.17). Catalysed by L-fuculose-phosphate aldolase: AB185_12695.
- D-Fructose <=> D-Fructose 1-phosphate. Protein N(pi)-phospho-L-histidine + D-Fructose <=> Protein histidine + D-Fructose 1-phosphate (R03232, EC 2.7.1.202). Catalysed by fructose PTS system EIIA component: AB185_07735; fructose PTS system EIIB component: AB185_07740; fructose PTS system EIIBC or EIIC component: AB185_07745, AB185_16175.
- 2-Carboxy-2,5-dihydro-5-oxofuran-2-acetate <=> 3-Carboxy-cis,cis-muconate (R03307, EC 5.5.1.2). Catalysed by 3-carboxy-cis,cis-muconate cycloisomerase: AB185_20105.
- 2-Carboxy-2,5-dihydro-5-oxofuran-2-acetate <=> 2-Oxo-2,3-dihydrofuran-5-acetate. 2-Carboxy-2,5-dihydro-5-oxofuran-2-acetate <=> 2-Oxo-2,3-dihydrofuran-5-acetate + CO2 (R03470, EC 4.1.1.44). Catalysed by 4-carboxymuconolactone decarboxylase: AB185_06485, AB185_20115, AB185_21010, AB185_22790.
- D-Allose <=> D-Allose 6-phosphate. ATP + D-Allose <=> ADP + D-Allose 6-phosphate (R03576, EC 2.7.1.55). Catalysed by allose kinase: AB185_34335.
- D-Allose 6-phosphate <=> D-Allulose 6-phosphate (R09030, EC 5.3.1.6). Catalysed by ribose 5-phosphate isomerase B: AB185_34305.
- D-Allulose 6-phosphate <=> D-Fructose 6-phosphate (R09031, EC 5.1.3.-). Catalysed by D-allulose-6-phosphate 3-epimerase: AB185_11920, AB185_34330.
- Geraniol <=> Geranial. Geraniol + NADP+ <=> Geranial + NADPH + H+ (R03581, EC 1.1.1.183). Catalysed by alcohol/geraniol dehydrogenase (NADP+): AB185_33140.
- 7-Methyl-3-oxo-6-octenoyl-CoA <=> 5-Methylhex-4-enoyl-CoA + Acetyl-CoA. 7-Methyl-3-oxo-6-octenoyl-CoA + CoA <=> 5-Methylhex-4-enoyl-CoA + Acetyl-CoA (R08091, EC 2.3.1.16). Catalysed by acetyl-CoA acyltransferase: fadA, fadI.
- (2E)-5-Methylhexa-2,4-dienoyl-CoA <=> 3-Hydroxy-5-methylhex-4-enoyl-CoA. (2E)-5-Methylhexa-2,4-dienoyl-CoA + H2O <=> 3-Hydroxy-5-methylhex-4-enoyl-CoA (R08093, EC 4.2.1.17). Catalysed by enoyl-CoA hydratase: AB185_21645; 3-hydroxyacyl-CoA dehydrogenase / enoyl-CoA hydratase / 3-hydroxybutyryl-CoA epimerase: fadJ; 3-hydroxyacyl-CoA dehydrogenase / enoyl-CoA hydratase / 3-hydroxybutyryl-CoA epimerase / enoyl-CoA isomerase: fadB.
- 3-Hydroxy-5-methylhex-4-enoyl-CoA <=> 5-Methyl-3-oxo-4-hexenoyl-CoA. 3-Hydroxy-5-methylhex-4-enoyl-CoA + NAD+ <=> 5-Methyl-3-oxo-4-hexenoyl-CoA + NADH + H+ (R08094, EC 1.1.1.35). Catalysed by 3-hydroxyacyl-CoA dehydrogenase / enoyl-CoA hydratase / 3-hydroxybutyryl-CoA epimerase: fadJ; 3-hydroxyacyl-CoA dehydrogenase / enoyl-CoA hydratase / 3-hydroxybutyryl-CoA epimerase / enoyl-CoA isomerase: fadB.
- 5-Methyl-3-oxo-4-hexenoyl-CoA <=> 3-Methylcrotonyl-CoA. 5-Methyl-3-oxo-4-hexenoyl-CoA + CoA <=> 3-Methylcrotonyl-CoA + Acetyl-CoA (R08095, EC 2.3.1.16). Catalysed by acetyl-CoA acyltransferase: fadA, fadI.
- 2-Aminoethylphosphonate <=> Phosphonoacetaldehyde. 2-Aminoethylphosphonate + Pyruvate <=> Phosphonoacetaldehyde + L-Alanine (R04152, EC 2.6.1.37). Catalysed by 2-aminoethylphosphonate-pyruvate transaminase: AB185_07520.
- O-Phospho-L-serine <=> 3-Phosphonooxypyruvate. O-Phospho-L-serine + 2-Oxoglutarate <=> 3-Phosphonooxypyruvate + L-Glutamate (R04173, EC 2.6.1.52). Catalysed by phosphoserine aminotransferase: AB185_26465.
- 2,3,4,5-Tetrahydrodipicolinate <=> (2S,4S)-4-Hydroxy-2,3,4,5-tetrahydrodipicolinate. 2,3,4,5-Tetrahydrodipicolinate + NAD+ + H2O <=> (2S,4S)-4-Hydroxy-2,3,4,5-tetrahydrodipicolinate + NADH + H+ (R04198, EC 1.17.1.8). Catalysed by 4-hydroxy-tetrahydrodipicolinate reductase: AB185_31795.
- 2,3,4,5-Tetrahydrodipicolinate <=> (2S,4S)-4-Hydroxy-2,3,4,5-tetrahydrodipicolinate. 2,3,4,5-Tetrahydrodipicolinate + NADP+ + H2O <=> (2S,4S)-4-Hydroxy-2,3,4,5-tetrahydrodipicolinate + NADPH + H+ (R04199, EC 1.17.1.8). Catalysed by 4-hydroxy-tetrahydrodipicolinate reductase: AB185_31795.
- 3-Chloro-cis,cis-muconate <=> Protoanemonin. 3-Chloro-cis,cis-muconate <=> Protoanemonin + Hydrochloric acid + CO2 (R05390, EC 5.5.1.1). Catalysed by muconate cycloisomerase: AB185_22205.
- Protoanemonin <=> cis-Acetylacrylate. Protoanemonin + H2O <=> cis-Acetylacrylate (R05510, EC 3.1.1.45). Catalysed by carboxymethylenebutenolidase: AB185_05985, AB185_10940.
- 2,3,4,5-Tetrahydrodipicolinate <=> N-Succinyl-2-L-amino-6-oxoheptanedioate. Succinyl-CoA + 2,3,4,5-Tetrahydrodipicolinate + H2O <=> CoA + N-Succinyl-2-L-amino-6-oxoheptanedioate (R04365, EC 2.3.1.117). Catalysed by 2,3,4,5-tetrahydropyridine-2,6-dicarboxylate N-succinyltransferase: dapD (AB185_31020).
- N-Succinyl-LL-2,6-diaminoheptanedioate <=> N-Succinyl-2-L-amino-6-oxoheptanedioate. N-Succinyl-LL-2,6-diaminoheptanedioate + 2-Oxoglutarate <=> N-Succinyl-2-L-amino-6-oxoheptanedioate + L-Glutamate (R04475, EC 2.6.1.17). Catalysed by acetylornithine/N-succinyldiaminopimelate aminotransferase: argD (AB185_09235).
- cis-4-Carboxymethylenebut-2-en-4-olide <=> 2-Maleylacetate. cis-4-Carboxymethylenebut-2-en-4-olide + H2O <=> 2-Maleylacetate (R03893, EC 3.1.1.45). Catalysed by carboxymethylenebutenolidase: AB185_05985, AB185_10940.
- 4-Methylmuconolactone <=> 3-Methyl-cis,cis-hexadienedioate (R05300, EC 5.5.1.1). Catalysed by muconate cycloisomerase: AB185_22205.
- trans-3-Chloro-2-propene-1-ol <=> trans-3-Chloroallyl aldehyde. trans-3-Chloro-2-propene-1-ol + NAD+ <=> trans-3-Chloroallyl aldehyde + NADH + H+ (R05233, EC 1.1.1.1). Catalysed by alcohol dehydrogenase: AB185_06630; S-(hydroxymethyl)glutathione dehydrogenase / alcohol dehydrogenase: AB185_04470, AB185_21790; acetaldehyde dehydrogenase / alcohol dehydrogenase: AB185_18845; alcohol dehydrogenase, propanol-preferring: adhP.
- cis-3-Chloro-2-propene-1-ol <=> cis-3-Chloroallyl aldehyde. cis-3-Chloro-2-propene-1-ol + NAD+ <=> cis-3-Chloroallyl aldehyde + NADH + H+ (R05234, EC 1.1.1.1). Catalysed by alcohol dehydrogenase: AB185_06630; S-(hydroxymethyl)glutathione dehydrogenase / alcohol dehydrogenase: AB185_04470, AB185_21790; acetaldehyde dehydrogenase / alcohol dehydrogenase: AB185_18845; alcohol dehydrogenase, propanol-preferring: adhP.
- Phenylacetaldehyde <=> Phenylacetic acid. Phenylacetaldehyde + NAD+ + H2O <=> Phenylacetic acid + NADH + H+ (R02536, EC 1.2.1.39). Catalysed by phenylacetaldehyde dehydrogenase: AB185_21375.
- Benzoylacetyl-CoA <=> Benzoyl-CoA. Benzoylacetyl-CoA + CoA <=> Benzoyl-CoA + Acetyl-CoA (R05506, EC 2.3.1.16). Catalysed by acetyl-CoA acyltransferase: fadA, fadI.
- 3-(2,3-Dihydroxyphenyl)propanoate <=> 2-Hydroxy-6-oxonona-2,4-diene-1,9-dioate. 3-(2,3-Dihydroxyphenyl)propanoate + Oxygen <=> 2-Hydroxy-6-oxonona-2,4-diene-1,9-dioate (R04376, EC 1.13.11.16). Catalysed by 2,3-dihydroxyphenylpropionate 1,2-dioxygenase: mhpB.
- 3-(3-Hydroxyphenyl)propanoic acid <=> 3-(2,3-Dihydroxyphenyl)propanoate. 3-(3-Hydroxyphenyl)propanoic acid + Oxygen + NADH + H+ <=> 3-(2,3-Dihydroxyphenyl)propanoate + H2O + NAD+ (R06786, EC 1.14.13.127). Catalysed by 3-(3-hydroxy-phenyl)propionate hydroxylase: mhpA.
- Phenylpropanoate <=> cis-3-(Carboxy-ethyl)-3,5-cyclo-hexadiene-1,2-diol. Phenylpropanoate + Oxygen + NADH + H+ <=> cis-3-(Carboxy-ethyl)-3,5-cyclo-hexadiene-1,2-diol + NAD+ (R06782, EC 1.14.12.19). Catalysed by 3-phenylpropionate/trans-cinnamate dioxygenase ferredoxin reductase component: AB185_11460.
- 4-Chlorocatechol <=> 3-Chloro-cis,cis-muconate. 4-Chlorocatechol + Oxygen <=> 3-Chloro-cis,cis-muconate (R04258, EC 1.13.11.1). Catalysed by catechol 1,2-dioxygenase: AB185_22215.
- Lactoyl-CoA <=> (S)-Lactate. Lactoyl-CoA + Acetate <=> (S)-Lactate + Acetyl-CoA (R05508, EC 2.8.3.1). Catalysed by propionate CoA-transferase: AB185_11895.
- cis-2-Chloro-4-carboxymethylenebut-2-en-1,4-olide <=> 2-Chloromaleylacetate. cis-2-Chloro-4-carboxymethylenebut-2-en-1,4-olide + H2O <=> 2-Chloromaleylacetate (R05511, EC 3.1.1.45). Catalysed by carboxymethylenebutenolidase: AB185_05985, AB185_10940.
- trans-4-Carboxymethylenebut-2-en-4-olide <=> 2-Maleylacetate. trans-4-Carboxymethylenebut-2-en-4-olide + H2O <=> 2-Maleylacetate (R06838, EC 3.1.1.45). Catalysed by carboxymethylenebutenolidase: AB185_05985, AB185_10940.
- Urea-1-carboxylate <=> CO2. Urea-1-carboxylate + H2O <=> 2 CO2 + 2 Ammonia (R00005, EC 3.5.1.54). Catalysed by allophanate hydrolase: AB185_22495.
- D-Mannonate <=> 2-Dehydro-3-deoxy-D-gluconate. D-Mannonate <=> 2-Dehydro-3-deoxy-D-gluconate + H2O (R05606, EC 4.2.1.8). Catalysed by mannonate dehydratase: AB185_30545; mannonate dehydratase: AB185_13105, AB185_20325.
- 2,5-Dichloro-carboxymethylenebut-2-en-4-olide <=> 2,5-Dichloro-4-oxohex-2-enedioate. 2,5-Dichloro-carboxymethylenebut-2-en-4-olide + H2O <=> 2,5-Dichloro-4-oxohex-2-enedioate (R06835, EC 3.1.1.45). Catalysed by carboxymethylenebutenolidase: AB185_05985, AB185_10940.
- 1-Hydroxymethylnaphthalene <=> 1-Naphthaldehyde. 1-Hydroxymethylnaphthalene + NAD+ <=> 1-Naphthaldehyde + NADH + H+ (R06917, EC 1.1.1.1). Catalysed by alcohol dehydrogenase: AB185_06630; S-(hydroxymethyl)glutathione dehydrogenase / alcohol dehydrogenase: AB185_04470, AB185_21790; acetaldehyde dehydrogenase / alcohol dehydrogenase: AB185_18845; alcohol dehydrogenase, propanol-preferring: adhP.
- (2-Naphthyl)methanol <=> 2-Naphthaldehyde. (2-Naphthyl)methanol + NAD+ <=> 2-Naphthaldehyde + NADH + H+ (R06927, EC 1.1.1.1). Catalysed by alcohol dehydrogenase: AB185_06630; S-(hydroxymethyl)glutathione dehydrogenase / alcohol dehydrogenase: AB185_04470, AB185_21790; acetaldehyde dehydrogenase / alcohol dehydrogenase: AB185_18845; alcohol dehydrogenase, propanol-preferring: adhP.
- Phenylacetonitrile <=> 2-Phenylacetamide. Phenylacetonitrile + H2O <=> 2-Phenylacetamide (R07854, EC 4.2.1.84). Catalysed by nitrile hydratase subunit alpha: AB185_22740; nitrile hydratase subunit beta: AB185_22735.
- 2-Phenylacetamide <=> Phenylacetic acid. 2-Phenylacetamide + H2O <=> Phenylacetic acid + Ammonia (R02540, EC 3.5.1.4). Catalysed by amidase: AB185_22745, AB185_28430, AB185_32610.
- Bromoxynil <=> 3,5-Dibromo-4-hydroxybenzamide. Bromoxynil + H2O <=> 3,5-Dibromo-4-hydroxybenzamide (R07780, EC 4.2.1.84). Catalysed by nitrile hydratase subunit alpha: AB185_22740; nitrile hydratase subunit beta: AB185_22735.
- Benzonitrile <=> Benzamide. Benzonitrile + H2O <=> Benzamide (R05596, EC 4.2.1.84). Catalysed by nitrile hydratase subunit alpha: AB185_22740; nitrile hydratase subunit beta: AB185_22735.
- Benzamide <=> Benzoate. Benzamide + H2O <=> Benzoate + Ammonia (R05590, EC 3.5.1.4). Catalysed by amidase: AB185_22745, AB185_28430, AB185_32610.
- Trinitrotoluene <=> 4-Hydroxylamino-2,6-dinitrotoluene. Trinitrotoluene + 2 NADPH + 2 H+ <=> 4-Hydroxylamino-2,6-dinitrotoluene + 2 NADP+ + H2O (R08014, EC 1.-.-.-). Catalysed by nitroreductase: AB185_26775; nitroreductase / dihydropteridine reductase: AB185_28535; N-ethylmaleimide reductase: AB185_19765.
- Trinitrotoluene <=> 4-Hydroxylamino-2,6-dinitrotoluene. Trinitrotoluene + 2 NADH + 2 H+ <=> 4-Hydroxylamino-2,6-dinitrotoluene + 2 NAD+ + H2O (R08017, EC 1.-.-.-). Catalysed by nitroreductase: AB185_26775; nitroreductase / dihydropteridine reductase: AB185_28535; N-ethylmaleimide reductase: AB185_19765.
- Trinitrotoluene <=> 2-Hydroxylamino-4,6-dinitrotoluene. Trinitrotoluene + 2 NADH + 2 H+ <=> 2-Hydroxylamino-4,6-dinitrotoluene + 2 NAD+ + H2O (R08042, EC 1.-.-.-). Catalysed by nitroreductase: AB185_26775; nitroreductase / dihydropteridine reductase: AB185_28535; N-ethylmaleimide reductase: AB185_19765.
- Nerol <=> cis-Citral. Nerol + NADP+ <=> cis-Citral + NADPH + H+ (R08083, EC 1.1.1.183). Catalysed by alcohol/geraniol dehydrogenase (NADP+): AB185_33140.
- 2-Fluorobenzoate <=> 2-Fluorocyclohexadiene-cis,cis-1,2-diol-1-carboxylate. 2-Fluorobenzoate + NADH + H+ + Oxygen <=> 2-Fluorocyclohexadiene-cis,cis-1,2-diol-1-carboxylate + NAD+ (R08100, EC 1.14.12.10). Catalysed by benzoate/toluate 1,2-dioxygenase subunit alpha: AB185_22220; benzoate/toluate 1,2-dioxygenase subunit beta: AB185_22225; benzoate/toluate 1,2-dioxygenase reductase component: AB185_22230.
- 2-Fluorobenzoate <=> 6-Fluorocyclohexadiene-cis,cis-1,2-diol-1-carboxylate. 2-Fluorobenzoate + NADH + H+ + Oxygen <=> 6-Fluorocyclohexadiene-cis,cis-1,2-diol-1-carboxylate + NAD+ (R08101, EC 1.14.12.10). Catalysed by benzoate/toluate 1,2-dioxygenase subunit alpha: AB185_22220; benzoate/toluate 1,2-dioxygenase subunit beta: AB185_22225; benzoate/toluate 1,2-dioxygenase reductase component: AB185_22230.
- 3-Fluorocatechol <=> 2-Fluoro-cis,cis-muconate. 3-Fluorocatechol + Oxygen <=> 2-Fluoro-cis,cis-muconate (R08114, EC 1.13.11.1). Catalysed by catechol 1,2-dioxygenase: AB185_22215.
- 5-Fluoromuconolactone <=> 2-Maleylacetate. 5-Fluoromuconolactone + H2O <=> 2-Maleylacetate + Hydrofluoric acid (R08120, EC 3.1.1.45). Catalysed by carboxymethylenebutenolidase: AB185_05985, AB185_10940.
- 4-Fluorocatechol <=> 3-Fluoro-cis,cis-muconate. 4-Fluorocatechol + Oxygen <=> 3-Fluoro-cis,cis-muconate (R08115, EC 1.13.11.1). Catalysed by catechol 1,2-dioxygenase: AB185_22215.
- 3-Fluoro-cis,cis-muconate <=> 4-Fluoromuconolactone (R08116, EC 5.5.1.1). Catalysed by muconate cycloisomerase: AB185_22205.
- 4-Fluoromuconolactone <=> 2-Maleylacetate. 4-Fluoromuconolactone + H2O <=> 2-Maleylacetate + Hydrofluoric acid (R08121, EC 3.1.1.45). Catalysed by carboxymethylenebutenolidase: AB185_05985, AB185_10940.
- 3-Fluorobenzoate <=> 3-Fluorocyclohexadiene-cis,cis-1,2-diol-1-carboxylate. 3-Fluorobenzoate + NADH + Oxygen + H+ <=> 3-Fluorocyclohexadiene-cis,cis-1,2-diol-1-carboxylate + NAD+ (R08108, EC 1.14.12.10). Catalysed by benzoate/toluate 1,2-dioxygenase subunit alpha: AB185_22220; benzoate/toluate 1,2-dioxygenase subunit beta: AB185_22225; benzoate/toluate 1,2-dioxygenase reductase component: AB185_22230.
- 3-Fluorocyclohexadiene-cis,cis-1,2-diol-1-carboxylate <=> 3-Fluorocatechol. 3-Fluorocyclohexadiene-cis,cis-1,2-diol-1-carboxylate + NAD+ <=> 3-Fluorocatechol + NADH + CO2 + H+ (R08111, EC 1.3.1.25). Catalysed by dihydroxycyclohexadiene carboxylate dehydrogenase: benD.
- 3-Fluorobenzoate <=> 5-Fluorocyclohexadiene-cis,cis-1,2-diol-1-carboxylate. 3-Fluorobenzoate + NADH + H+ + Oxygen <=> 5-Fluorocyclohexadiene-cis,cis-1,2-diol-1-carboxylate + NAD+ (R08109, EC 1.14.12.10). Catalysed by benzoate/toluate 1,2-dioxygenase subunit alpha: AB185_22220; benzoate/toluate 1,2-dioxygenase subunit beta: AB185_22225; benzoate/toluate 1,2-dioxygenase reductase component: AB185_22230.
- 5-Fluorocyclohexadiene-cis,cis-1,2-diol-1-carboxylate <=> 4-Fluorocatechol. 5-Fluorocyclohexadiene-cis,cis-1,2-diol-1-carboxylate + NAD+ <=> 4-Fluorocatechol + NADH + CO2 + H+ (R08112, EC 1.3.1.25). Catalysed by dihydroxycyclohexadiene carboxylate dehydrogenase: benD.
- 4-Fluorobenzoate <=> 4-Fluorocyclohexadiene-cis,cis-1,2-diol-1-carboxylate. 4-Fluorobenzoate + NADH + H+ + Oxygen <=> 4-Fluorocyclohexadiene-cis,cis-1,2-diol-1-carboxylate + NAD+ (R08110, EC 1.14.12.10). Catalysed by benzoate/toluate 1,2-dioxygenase subunit alpha: AB185_22220; benzoate/toluate 1,2-dioxygenase subunit beta: AB185_22225; benzoate/toluate 1,2-dioxygenase reductase component: AB185_22230.
- 4-Fluorocyclohexadiene-cis,cis-1,2-diol-1-carboxylate <=> 4-Fluorocatechol. 4-Fluorocyclohexadiene-cis,cis-1,2-diol-1-carboxylate + NAD+ <=> 4-Fluorocatechol + NADH + CO2 + H+ (R08113, EC 1.3.1.25). Catalysed by dihydroxycyclohexadiene carboxylate dehydrogenase: benD.
- Tetrachlorocatechol <=> Tetrachloro-cis,cis-muconate. Tetrachlorocatechol + Oxygen <=> Tetrachloro-cis,cis-muconate (R09134, EC 1.13.11.1). Catalysed by catechol 1,2-dioxygenase: AB185_22215.
- 2,3,5-Trichlorodienelactone <=> 2,3,5-Trichloromaleylacetate. 2,3,5-Trichlorodienelactone + H2O <=> 2,3,5-Trichloromaleylacetate (R09136, EC 3.1.1.45). Catalysed by carboxymethylenebutenolidase: AB185_05985, AB185_10940.
- 3-Chloro-2-methyldienelactone <=> 3-Chloro-2-methylmaleylacetate. 3-Chloro-2-methyldienelactone + H2O <=> 3-Chloro-2-methylmaleylacetate (R09220, EC 3.1.1.45). Catalysed by carboxymethylenebutenolidase: AB185_05985, AB185_10940.
- 2-Chloro-5-methyl-cis-dienelactone <=> 2-Chloro-5-methylmaleylacetate. 2-Chloro-5-methyl-cis-dienelactone + H2O <=> 2-Chloro-5-methylmaleylacetate (R09222, EC 3.1.1.45). Catalysed by carboxymethylenebutenolidase: AB185_05985, AB185_10940.
- 1D-chiro-Inositol <=> 1-Keto-D-chiro-inositol. 1D-chiro-Inositol + NAD+ <=> 1-Keto-D-chiro-inositol + NADH + H+ (R09951, EC 1.1.1.369). Catalysed by myo-inositol 2-dehydrogenase / D-chiro-inositol 1-dehydrogenase: AB185_28790, AB185_33185.
- 1-Keto-D-chiro-inositol <=> 2,4,6/3,5-Pentahydroxycyclohexanone (R09952, EC 5.3.99.11). Catalysed by 2-keto-myo-inositol isomerase: AB185_33220.
- Methanesulfonic acid <=> Sulfite. Methanesulfonic acid + Reduced FMN + Oxygen <=> FMN + Sulfite + H2O + Formaldehyde (R10206, EC 1.14.14.34, 1.14.14.5). Catalysed by FMN reductase: AB185_25975; alkanesulfonate monooxygenase: AB185_12710, AB185_19235.
- 2-Amino-2-deoxy-D-gluconate <=> D-Glucosaminate-6-phosphate. 2-Amino-2-deoxy-D-gluconate + Protein N(pi)-phospho-L-histidine <=> D-Glucosaminate-6-phosphate + Protein histidine (R10407, EC 2.7.1.203). Catalysed by D-glucosaminate PTS system EIIA component: AB185_11705; D-glucosaminate PTS system EIIB component: AB185_11700; D-glucosaminate PTS system EIIC component: AB185_11695; D-glucosaminate PTS system EIID component: AB185_11690.
- D-Glucosaminate-6-phosphate <=> 2-Dehydro-3-deoxy-6-phospho-D-gluconate. D-Glucosaminate-6-phosphate <=> 2-Dehydro-3-deoxy-6-phospho-D-gluconate + Ammonia (R10408, EC 4.3.1.29). Catalysed by D-glucosaminate-6-phosphate ammonia-lyase: AB185_11685.
- Oxamate <=> Ammonia + Oxalate. Oxamate + H2O <=> Oxalate + Ammonia (R11617, EC 3.5.1.126). Catalysed by oxamate amidohydrolase: AB185_25340.
- 3,24-Dioxocholest-4-en-26-oyl-CoA <=> 3-Oxochol-4-en-24-oyl-CoA. 3,24-Dioxocholest-4-en-26-oyl-CoA + CoA <=> 3-Oxochol-4-en-24-oyl-CoA + Propanoyl-CoA (R13467, EC 2.3.1.16). Catalysed by acetyl-CoA acyltransferase: fadA, fadI.
- 3,22-Dioxochol-4-en-24-oyl-CoA <=> 3-Oxopregnene-20-carboxyl-CoA. 3,22-Dioxochol-4-en-24-oyl-CoA + CoA <=> 3-Oxopregnene-20-carboxyl-CoA + Acetyl-CoA (R13471, EC 2.3.1.16). Catalysed by acetyl-CoA acyltransferase: fadA, fadI.
- 3-[(3aS,4S,5R,7aS)-5-Hydroxy-7a-methyl-1-oxooctahydro-1H-inden-4-yl]-3-oxopropanoyl-CoA <=> (3aS,4S,5R,7aS)-5-Hydroxy-7a-methyl-1-oxooctahydro-1H-indene-4-carboxyl-CoA + Acetyl-CoA. 3-[(3aS,4S,5R,7aS)-5-Hydroxy-7a-methyl-1-oxooctahydro-1H-inden-4-yl]-3-oxopropanoyl-CoA + CoA <=> (3aS,4S,5R,7aS)-5-Hydroxy-7a-methyl-1-oxooctahydro-1H-indene-4-carboxyl-CoA + Acetyl-CoA (R13479, EC 2.3.1.16). Catalysed by acetyl-CoA acyltransferase: fadA, fadI.
- 9-Carboxy-6-methyl-3,7-dioxononanoyl-CoA <=> 7-Carboxy-4-methyl-5-oxoheptanoyl-CoA. 9-Carboxy-6-methyl-3,7-dioxononanoyl-CoA + CoA <=> 7-Carboxy-4-methyl-5-oxoheptanoyl-CoA + Acetyl-CoA (R13483, EC 2.3.1.16). Catalysed by acetyl-CoA acyltransferase: fadA, fadI.
- Guanidine <=> Carboxyguanidine. ATP + Guanidine + HCO3- <=> ADP + Orthophosphate + Carboxyguanidine (R13626, EC 6.3.4.26). Catalysed by urea/guanidine carboxylase: AB185_22490.

Other genes on the map
- AB185_12675: hypothetical protein [K02431; EC 5.1.3.29]
- AB185_14630: 2Fe-2S ferredoxin [K04755]
- AB185_12225: cupin [K26933; EC 4.2.99.25]

Modules complete in this genome
- Formaldehyde assimilation, ribulose monophosphate pathway (M00345)
- Pentose phosphate pathway (Pentose phosphate cycle) (M00004)
- Pentose phosphate pathway, oxidative phase, glucose-6P => ribulose-5P (M00006)
- Pentose phosphate pathway, non-oxidative phase, fructose-6P => ribose-5P (M00007)
- Entner-Doudoroff pathway, glucose-6P => glyceraldehyde-3P + pyruvate (M00008)
- Assimilatory sulfate reduction, sulfate => H2S (M00176)
- Homoprotocatechuate degradation, homoprotocatechuate => 2-oxohept-3-enedioate (M00533)
- Trans-cinnamate degradation, trans-cinnamate => acetyl-CoA (M00545)
- Ascorbate degradation, ascorbate => D-xylulose-5P (M00550)
- Assimilatory nitrate reduction, nitrate => ammonia (M00531)
- Dissimilatory nitrate reduction, nitrate => ammonia (M00530)
- Benzoate degradation, benzoate => catechol / methylbenzoate => methylcatechol (M00551)
- Catechol ortho-cleavage, catechol => 3-oxoadipate (M00568)
- Galacturonate degradation, bacteria, galacturonate => pyruvate + glyceraldehyde-3P (M00631)
- Phosphate acetyltransferase-acetate kinase pathway, acetyl-CoA => acetate (M00579)
- Pentose phosphate pathway, archaea, fructose-6P => ribose-5P (M00580)
- CAM (Crassulacean acid metabolism), dark (M00168)
- Nitrogen fixation, nitrogen => ammonia (M00175)
- Phenylacetate degradation, phenylaxetate => acetyl-CoA/succinyl-CoA (M00878)
